Cobalamin transport and metabolism - Plantactinospora sp. BC1
KEGG pathway plab04980
Organism: Plantactinospora sp. BC1 (Prokaryotes > Bacteria > Actinomycetota > Plantactinospora)
The steps and any description are KEGG's general ones. This genome's genes are matched to them by orthology.
Class: Organismal Systems > Digestive system

[Interactions and regulation (reference wiring, genes placed by orthology)]
C6361_20710 [MMAB]/C6361_34540 [MMAB] activates Cob(II)alamin by binding.
Cobamide coenzyme binds C6361_20990 [MMAA].

[Genes]
C6361_20710: ATP:cob(I)alamin adenosyltransferase [K00798; EC 2.5.1.17]
C6361_34540: ATP:cob(I)alamin adenosyltransferase [K00798; EC 2.5.1.17]
C6361_20990: methylmalonyl Co-A mutase-associated GTPase MeaB [K07588; EC 3.6.5.-]
metH (C6361_03075): methionine synthase [K00548; EC 2.1.1.13]
C6361_35600: methionine synthase [K00548; EC 2.1.1.13]
